A KEGG organism pathway
Organism: Hydrogenophaga sp. BPS33 (Prokaryotes > Bacteria > Betaproteobacteria > Hydrogenophaga)
Derived from the reference map by orthology, which does not show that the pathway is active here.

Interactions and regulation (reference wiring, genes placed by orthology):
F9K07_01200 [MMAB] activates Cob(II)alamin by binding.
Cobamide coenzyme activates scpA.
Cobamide coenzyme binds meaB/F9K07_00560 [MMAA].
meaB/F9K07_00560 [MMAA] binds scpA.

Genes:
F9K07_01200: cob(I)yrinic acid a,c-diamide adenosyltransferase [K00798; EC 2.5.1.17]
F9K07_00560: methylmalonyl Co-A mutase-associated GTPase MeaB [K07588; EC 3.6.5.-]
meaB (F9K07_01785): methylmalonyl Co-A mutase-associated GTPase MeaB [K07588; EC 3.6.5.-]
meaB (F9K07_13795): methylmalonyl Co-A mutase-associated GTPase MeaB [K07588; EC 3.6.5.-]
scpA (F9K07_13780): methylmalonyl-CoA mutase [K01847; EC 5.4.99.2]
F9K07_01390: 5-methyltetrahydrofolate--homocysteine methyltransferase [K00548; EC 2.1.1.13]
metH (F9K07_01460): methionine synthase [K00548; EC 2.1.1.13]

The pathway described above: Cobalamin transport and metabolism - Hydrogenophaga sp. BPS33
KEGG pathway hyn04980
Class: Organismal Systems > Digestive system
